MetaCyc:Calvin-Benson-Bassham cycle in an organism or community that the file does not name
Subsystem of Model Exported from COBRA Toolbox (emilpaulitz/PCM), a genome-scale metabolic model of an organism or community that the file does not name. It holds 11 reactions and 48 genes.

1. D-Fructose-1,6-bisphosphate 1-phosphohydrolase, EC 3.1.3.11
   H2O, water + Fructose 1,6-bisphosphate → Orthophosphate + 2 H+, proton + D-Fructose 6-phosphate  (chloroplast)
   Genes: LOC100216767 or lcl_NC_050096.1_prot_NP_001150706.2_1549

2. D-glyceraldehyde-3-phosphate:NADP+ oxidoreductase (phosphorylating), EC 1.2.1.13, 1.2.1.59
   NADPH + H+, proton + 3-Phospho-D-glyceroyl phosphate → NADP+ + Orthophosphate + Glyceraldehyde 3-phosphate  (chloroplast)
   Genes: ((lcl_NC_050097.1_prot_NP_001105414.1_2082 or lcl_NC_050105.1_prot_XP_020401536.1_2515) and lcl_NC_050096.1_prot_NP_001292788.1_305) or (lcl_NC_050096.1_prot_NP_001292788.1_305 and (lcl_NC_050097.1_prot_NP_001105414.1_2082 or lcl_NC_050105.1_prot_XP_008663258.2_2502 or lcl_NC_050105.1_prot_XP_020401536.1_2515))

3. D-glyceraldehyde-3-phosphate aldose-ketose-isomerase, EC 5.3.1.1
   Glyceraldehyde 3-phosphate ⇌ Dihydroxyacetone phosphate  (chloroplast)
   Genes: LOC100191222 or LOC100193000

4. D-fructose-1,6-bisphosphate D-glyceraldehyde-3-phosphate-lyase (glycerone-phosphate-forming), EC 4.1.2.13
   Fructose 1,6-bisphosphate ⇌ 4 H+, proton + Dihydroxyacetone phosphate + Glyceraldehyde 3-phosphate  (chloroplast)
   Genes: LOC100272845 or lcl_NC_050098.1_prot_NP_001152410.1_959 or lcl_NC_050099.1_prot_NP_001140770.1_4779 or lcl_NC_050099.1_prot_XP_020407810.1_3136 or lcl_NC_050103.1_prot_XP_008655575.1_391 or lcl_NC_050105.1_prot_NP_001141112.1_415

5. D-Fructose 6-phosphate:D-glyceraldehyde-3-phosphate glycolaldehyde transferase, EC 2.2.1.1
   D-Fructose 6-phosphate + Glyceraldehyde 3-phosphate ⇌ 2 H+, proton + Xylulose 5-phosphate + Erythrose 4-phosphate  (chloroplast)
   Genes: lcl_NC_050104.1_prot_NP_001145984.1_799 or lcl_NC_050104.1_prot_XP_008658482.2_800

6. D-Ribulose-5-phosphate 3-epimerase, EC 5.1.3.1
   Ribulose 5-phosphate ⇌ Xylulose 5-phosphate  (chloroplast)
   Genes: LOC100274365 or LOC100282201 or lcl_NC_050096.1_prot_NP_001142197.1_705 or lcl_NC_050096.1_prot_XP_020403941.2_706

7. sedoheptulose 1,7-bisphosphate D-glyceraldehyde-3-phosphate-lyase, EC 4.1.2.13
   Sedoheptulose 1,7-bisphosphate ⇌ Dihydroxyacetone phosphate + Erythrose 4-phosphate  (chloroplast)
   Genes: LOC100272845 or lcl_NC_050098.1_prot_NP_001152410.1_959 or lcl_NC_050099.1_prot_NP_001140770.1_4779 or lcl_NC_050099.1_prot_XP_020407810.1_3136 or lcl_NC_050103.1_prot_XP_008655575.1_391 or lcl_NC_050105.1_prot_NP_001141112.1_415

8. Sedoheptulose 1,7-bisphosphate 1-phosphohydrolase, EC 3.1.3.11, 3.1.3.37
   H2O, water + Sedoheptulose 1,7-bisphosphate → Orthophosphate + Sedoheptulose 7-phosphate  (chloroplast)
   Genes: LOC100216767 or lcl_NC_050098.1_prot_NP_001148402.1_3693

9. Ru5P kinase, EC 2.7.1.19
   Adenosine 5-triphosphate + Ribulose 5-phosphate → Adenosine 5-diphosphate + H+, proton + Ribulose 1,5-bisphosphate  (chloroplast)
   Genes: LOC100279820 or LOC100282845 or lcl_NC_050097.1_prot_NP_001148258.1_925 or lcl_NC_050099.1_prot_NP_001146247.1_3013 or lcl_NC_050100.1_prot_NP_001149223.1_5374

10. ATP:3-phospho-D-glycerate 1-phosphotransferase, EC 2.7.2.3
   Adenosine 5-triphosphate + 3-Phosphoglycerate ⇌ Adenosine 5-diphosphate + 3-Phospho-D-glyceroyl phosphate  (chloroplast)
   Genes: LOC103635817 or lcl_NC_050100.1_prot_NP_001142404.1_3081 or lcl_NC_050100.1_prot_XP_008681565.1_3082 or lcl_NC_050100.1_prot_XP_008681566.1_3083 or lcl_NC_050101.1_prot_NP_001147628.2_4030 or lcl_NC_050103.1_prot_XP_008656415.2_2485

11. RuBisCO, EC 4.1.1.39
   H2O, water + CO2, carbon dioxide + Ribulose 1,5-bisphosphate → 2 H+, proton + 2 3-Phosphoglycerate + rubisco carboxylation/oxygenation constraint  (chloroplast)
   Genes: ((lcl_NC_001666.2_prot_NP_043033.1_31 or lcl_NC_050096.1_prot_XP_035820118.1_5079 or lcl_NC_050097.1_prot_XP_035821353.1_5056 or lcl_NW_023366795.1_prot_XP_035819555.1_10 or lcl_NW_023366875.1_prot_XP_035819608.1_3 or lcl_NW_023366902.1_prot_XP_035819618.1_1 or lcl_NW_023366939.1_prot_XP_035819636.1_2 or lcl_NW_023366959.1_prot_XP_035819659.1_8 or lcl_NW_023366969.1_prot_XP_035819667.1_2 or lcl_NW_023366970.1_prot_XP_035819673.1_2 or lcl_NW_023366970.1_prot_XP_035819683.1_9 or lcl_NW_023367091.1_prot_XP_035819747.1_6) and At1g67090) or ((lcl_NC_001666.2_prot_NP_043033.1_31 or lcl_NC_050096.1_prot_XP_035820118.1_5079 or lcl_NC_050097.1_prot_XP_035821353.1_5056 or lcl_NW_023366795.1_prot_XP_035819555.1_10 or lcl_NW_023366875.1_prot_XP_035819608.1_3 or lcl_NW_023366902.1_prot_XP_035819618.1_1 or lcl_NW_023366939.1_prot_XP_035819636.1_2 or lcl_NW_023366959.1_prot_XP_035819659.1_8 or lcl_NW_023366969.1_prot_XP_035819667.1_2 or lcl_NW_023366970.1_prot_XP_035819673.1_2 or lcl_NW_023366970.1_prot_XP_035819683.1_9 or lcl_NW_023367091.1_prot_XP_035819747.1_6) and At5g38410) or ((lcl_NC_001666.2_prot_NP_043033.1_31 or lcl_NC_050096.1_prot_XP_035820118.1_5079 or lcl_NC_050097.1_prot_XP_035821353.1_5056 or lcl_NW_023366795.1_prot_XP_035819555.1_10 or lcl_NW_023366875.1_prot_XP_035819608.1_3 or lcl_NW_023366902.1_prot_XP_035819618.1_1 or lcl_NW_023366939.1_prot_XP_035819636.1_2 or lcl_NW_023366959.1_prot_XP_035819659.1_8 or lcl_NW_023366969.1_prot_XP_035819667.1_2 or lcl_NW_023366970.1_prot_XP_035819673.1_2 or lcl_NW_023366970.1_prot_XP_035819683.1_9 or lcl_NW_023367091.1_prot_XP_035819747.1_6) and At5g38420) or ((lcl_NC_001666.2_prot_NP_043033.1_31 or lcl_NC_050096.1_prot_XP_035820118.1_5079 or lcl_NC_050097.1_prot_XP_035821353.1_5056 or lcl_NW_023366795.1_prot_XP_035819555.1_10 or lcl_NW_023366875.1_prot_XP_035819608.1_3 or lcl_NW_023366902.1_prot_XP_035819618.1_1 or lcl_NW_023366939.1_prot_XP_035819636.1_2 or lcl_NW_023366959.1_prot_XP_035819659.1_8 or lcl_NW_023366969.1_prot_XP_035819667.1_2 or lcl_NW_023366970.1_prot_XP_035819673.1_2 or lcl_NW_023366970.1_prot_XP_035819683.1_9 or lcl_NW_023367091.1_prot_XP_035819747.1_6) and At5g38430)